# Carbon fixation in photosynthetic organisms - Virgibacillus sp. MSP4-1
KEGG pathway vim00710
Organism: Virgibacillus sp. MSP4-1 (Prokaryotes > Bacteria > Bacilli > Virgibacillus)
The steps and any description are KEGG's general ones. This genome's genes are matched to them by orthology.
Class: Metabolism > Energy metabolism

[Reductive pentose phosphate cycle (Calvin cycle) (module M00165, partly present)]
1. CO2 + D-Ribulose 1,5-bisphosphate => 3-Phospho-D-glycerate. Reaction R00024. No gene is listed for this step.
2. 3-Phospho-D-glycerate => 3-Phospho-D-glyceroyl phosphate. ATP + 3-Phospho-D-glycerate <=> ADP + 3-Phospho-D-glyceroyl phosphate (R01512, EC 2.7.2.3). Catalysed by phosphoglycerate kinase: GWK91_09835.
3. 3-Phospho-D-glyceroyl phosphate => D-Glyceraldehyde 3-phosphate. D-Glyceraldehyde 3-phosphate + Orthophosphate + NAD+ <=> 3-Phospho-D-glyceroyl phosphate + NADH + H+ (R01061, EC 1.2.1.12, 1.2.1.59). Catalysed by glyceraldehyde 3-phosphate dehydrogenase (phosphorylating): gap (GWK91_09840); glyceraldehyde-3-phosphate dehydrogenase (NAD(P)+) (phosphorylating): GWK91_08480. Alternatively: D-Glyceraldehyde 3-phosphate + Orthophosphate + NADP+ <=> 3-Phospho-D-glyceroyl phosphate + NADPH + H+ (R01063, EC 1.2.1.59). Catalysed by glyceraldehyde-3-phosphate dehydrogenase (NAD(P)+) (phosphorylating): GWK91_08480.
4. D-Glyceraldehyde 3-phosphate <=> Glycerone phosphate (R01015, EC 5.3.1.1). Catalysed by triosephosphate isomerase (TIM): GWK91_09830.
5. D-Glyceraldehyde 3-phosphate + Glycerone phosphate => D-Fructose 1,6-bisphosphate. D-Fructose 1,6-bisphosphate <=> Glycerone phosphate + D-Glyceraldehyde 3-phosphate (R01068, EC 4.1.2.13). Catalysed by fructose-bisphosphate aldolase, class I: GWK91_16450; fructose-bisphosphate aldolase, class II: fba (GWK91_10905).
6. D-Fructose 1,6-bisphosphate => D-Fructose 6-phosphate. D-Fructose 1,6-bisphosphate + H2O <=> D-Fructose 6-phosphate + Orthophosphate (R00762, EC 3.1.3.11). Catalysed by fructose-1,6-bisphosphatase II: glpX (GWK91_11715).
7. D-Fructose 6-phosphate + D-Glyceraldehyde 3-phosphate <=> D-Erythrose 4-phosphate + D-Xylulose 5-phosphate (R01067, EC 2.2.1.1). Catalysed by transketolase: tkt (GWK91_04960).
8. D-Erythrose 4-phosphate + Glycerone phosphate => Sedoheptulose 1,7-bisphosphate. Sedoheptulose 1,7-bisphosphate <=> Glycerone phosphate + D-Erythrose 4-phosphate (R01829, EC 4.1.2.13). Catalysed by fructose-bisphosphate aldolase, class I: GWK91_16450; fructose-bisphosphate aldolase, class II: fba.
9. From the product of step 7: D-Erythrose 4-phosphate + D-Fructose 6-phosphate => Sedoheptulose 7-phosphate + D-Glyceraldehyde 3-phosphate. Sedoheptulose 7-phosphate + D-Glyceraldehyde 3-phosphate <=> D-Erythrose 4-phosphate + D-Fructose 6-phosphate (R08575, EC 2.2.1.2). Catalysed by transaldolase: fsa (GWK91_11725).
10. From the product of step 8: Sedoheptulose 1,7-bisphosphate => Sedoheptulose 7-phosphate. Reaction R01845. No gene is listed for this step.
11. Sedoheptulose 7-phosphate + D-Glyceraldehyde 3-phosphate <=> D-Ribose 5-phosphate + D-Xylulose 5-phosphate (R01641, EC 2.2.1.1). Catalysed by transketolase: tkt.
12. D-Ribose 5-phosphate <=> D-Ribulose 5-phosphate (R01056, EC 5.3.1.6). Catalysed by ribose 5-phosphate isomerase B: rpiB (GWK91_11655).
13. From the product of step 11: D-Xylulose 5-phosphate => D-Ribulose 5-phosphate. D-Ribulose 5-phosphate <=> D-Xylulose 5-phosphate (R01529, EC 5.1.3.1). Catalysed by ribulose-phosphate 3-epimerase: GWK91_04255.
14. D-Ribulose 5-phosphate => D-Ribulose 1,5-bisphosphate. Reaction R01523. No gene is listed for this step.

[Further reactions]
Oxaloacetate => (S)-Malate. (S)-Malate + NAD+ <=> Oxaloacetate + NADH + H+ (R00342, EC 1.1.1.37). Catalysed by malate dehydrogenase: mdh (GWK91_08530).
Oxaloacetate => Phosphoenolpyruvate. ATP + Oxaloacetate <=> ADP + Phosphoenolpyruvate + CO2 (R00341, EC 4.1.1.49). Catalysed by phosphoenolpyruvate carboxykinase (ATP): pckA (GWK91_09080).
